# Cardiolipin Biosynthesis CL(a-13:0/i-20:0/a-17:0/i-13:0) (SMP0047897, PW048803)

Organism: Homo sapiens
Category: Disease

## Description
Cardiolipin (CL) is an important component of the inner mitochondrial membrane where it constitutes about 20% of the total lipid composition. It is essential for the optimal function of numerous enzymes that are involved in mitochondrial energy metabolism. (Wikipedia) Cardiolipin biosynthesis occurs mainly in the mitochondria, but there also exists an alternative synthesis route for CDP-diacylglycerol that takes place in the endoplasmic reticulum. This second route may supplement this pathway. All membrane-localized enzymes are coloured dark green in the image. First, dihydroxyacetone phosphate (or glycerone phosphate) from glycolysis is used by the cytosolic enzyme glycerol-3-phosphate dehydrogenase [NAD(+)] to synthesize sn-glycerol 3-phosphate. Second, the mitochondrial outer membrane enzyme glycerol-3-phosphate acyltransferase esterifies an acyl-group to the sn-1 position of sn-glycerol 3-phosphate to form 1-acyl-sn-glycerol 3-phosphate (lysophosphatidic acid or LPA). Third, the enzyme 1-acyl-sn-glycerol-3-phosphate acyltransferase converts LPA into phosphatidic acid (PA or 1,2-diacyl-sn-glycerol 3-phosphate) by esterifying an acyl-group to the sn-2 position of the glycerol backbone. PA is then transferred to the inner mitochondrial membrane to continue cardiolipin synthesis. Fourth, magnesium-dependent phosphatidate cytidylyltransferase catalyzes the conversion of PA into CDP-diacylglycerol. Fifth, CDP-diacylglycerol--glycerol-3-phosphate 3-phosphatidyltransferase synthesizes phosphatidylglycerophosphate (PGP). Sixth, phosphatidylglycerophosphatase and protein-tyrosine phosphatase dephosphorylates PGP to form phosphatidylglycerol (PG). Last, cardiolipin synthase catalyzes the synthesis of cardiolipin by transferring a phosphatidyl group from a second CDP-diacylglycerol to PG. It requires a divalent metal cation cofactor. Newly synthesized cardiolipins undergo remodeling, a process carried out by the enzyme tafazzin. A mutated tafazzin gene disrupts this post-synthetic remodeling and causes Barth syndrome (BTHS), an X-linked human disease (PMID: 16973164). BTHS patients seem to lack acyl specificity and consequently, many potential cardiolipin species can exist (PMID: 16226238).

## Proteins
Phosphatidate cytidylyltransferase 2 (CDS2, O95674); Cardiolipin synthase (CRLS1, Q9UJA2); CDP-diacylglycerol--glycerol-3-phosphate 3-phosphatidyltransferase, mitochondrial (PGS1, Q32NB8); Glycerol-3-phosphate acyltransferase 1, mitochondrial (GPAM, Q9HCL2); Glycerol-3-phosphate dehydrogenase [NAD(+)], cytoplasmic (GPD1, P21695); Phosphatidylglycerophosphatase and protein-tyrosine phosphatase 1 (PTPMT1, Q8WUK0); 1-acyl-sn-glycerol-3-phosphate acyltransferase epsilon (AGPAT5, Q9NUQ2)

## Metabolites
Anteisotridecanoyl-CoA; CDP-DG(a-13:0/i-20:0); CDP-DG(a-17:0/i-13:0); CL(a-13:0/i-20:0/a-17:0/i-13:0); Coenzyme A; Cytidine monophosphate; Cytidine triphosphate; Dihydroxyacetone phosphate; Glycerol 3-phosphate; Hydrogen Ion; Isoeicosanoyl-CoA; LPA(a-13:0/0:0); NAD; NADH; PA(a-13:0/i-20:0); PG(a-13:0/i-20:0); PGP(a-13:0/i-20:0); Phosphate; Pyrophosphate; Water

## Reactions and transport
1. NADH + Dihydroxyacetone phosphate + Hydrogen Ion => NAD + Glycerol 3-phosphate; catalysed by Glycerol-3-phosphate dehydrogenase [NAD(+)], cytoplasmic (GPD1)
2. Anteisotridecanoyl-CoA + Glycerol 3-phosphate => Coenzyme A + LPA(a-13:0/0:0); catalysed by Glycerol-3-phosphate acyltransferase 1, mitochondrial (GPAM)
3. LPA(a-13:0/0:0) + Isoeicosanoyl-CoA => Coenzyme A + PA(a-13:0/i-20:0); catalysed by 1-acyl-sn-glycerol-3-phosphate acyltransferase epsilon (AGPAT5)
4. Cytidine triphosphate + PA(a-13:0/i-20:0) => CDP-DG(a-13:0/i-20:0) + Pyrophosphate; catalysed by Phosphatidate cytidylyltransferase 2 (CDS2); EC 2.7.7.41
5. CDP-DG(a-13:0/i-20:0) + Glycerol 3-phosphate => Cytidine monophosphate + PGP(a-13:0/i-20:0); catalysed by CDP-diacylglycerol--glycerol-3-phosphate 3-phosphatidyltransferase, mitochondrial (PGS1); EC 2.7.8.5
6. Water + PGP(a-13:0/i-20:0) => PG(a-13:0/i-20:0) + Phosphate; catalysed by Phosphatidylglycerophosphatase and protein-tyrosine phosphatase 1 (PTPMT1)
7. PG(a-13:0/i-20:0) + CDP-DG(a-17:0/i-13:0) => Cytidine monophosphate + CL(a-13:0/i-20:0/a-17:0/i-13:0); catalysed by Cardiolipin synthase (CRLS1)

## Linked pathways
Glycolysis via Dihydroxyacetone phosphate

## References
PMID 16678169, PMID 21173190, PMID 22409430, PMID 18238778, PMID 16460752, PMID 24549054, PMID 7772607, PMID 14702039, PMID 17974005